One subsystem of SRR9205668.asm1 (Gibbons-Lab/2021_microbiome_course_data), a genome-scale metabolic model of an organism or community that the file does not name: 9 reactions and 5 genes.
The model file names no subsystems; reactions are grouped by the subsystem or pathway that their identifiers have in BiGG, VMH, KEGG or MetaCyc, so a group may be only a fragment of its pathway.

reaction | equation | compartment | EC | gene rule | PMID
Murein D,D-carboxypeptidase (murein5p4p) (periplasm) | H2O + Two linked disacharide pentapeptide and tetrapeptide murein units (uncrosslinked, middle of chain) → D-Alanine + Two linked disacharide tetrapeptide murein units (uncrosslinked, middle of chain) | periplasm | 3.4.16.4 | - | -
Murein polymerizing transglycosylase | 2 Undecaprenyl-diphospho-N-acetylmuramoyl-(N-acetylglucosamine)-L-ala-D-glu-meso-2,6-diaminopimeloyl-D-ala-D-ala [cytosol] → 2 H+ [cytosol] + Two linked disacharide pentapeptide murein units (uncrosslinked, middle of chain) [periplasm] + 2 Undecaprenyl diphosphate [cytosol] | several | - | k141_21_214 or k141_26_23 or k141_35_199 or (k141_21_214 and k141_26_23) or (k141_21_214 and k141_35_199) | -
Murein crosslinking transpeptidase 1A:(A2pm->D-ala) (periplasm) | Two linked disacharide pentapeptide murein units (uncrosslinked, middle of chain) → D-Alanine + Two disacharide linked murein units, pentapeptide crosslinked tetrapeptide (A2pm->D-ala) (middle of chain) | periplasm | - | k141_21_215 or k141_23_181 or k141_35_199 or (k141_23_181 and k141_35_199) | -
Murein L,D-carboxypeptidase (murein5px4p) (periplasm) | H2O + Two disacharide linked murein units, pentapeptide crosslinked tetrapeptide (A2pm->D-ala) (middle of chain) → D-Alanyl-D-alanine + Two disacharide linked murein units, tripeptide crosslinked tetrapeptide (A2pm->D-ala) (middle of chain) | periplasm | 3.4.17.13 | - | -
Murein crosslinking transpeptidase 1B:(A2pm->A2pm) (periplasm) | Two linked disacharide pentapeptide murein units (uncrosslinked, middle of chain) → D-Alanyl-D-alanine + Two disacharide linked murein units, pentapeptide corsslinked tripeptide (A2pm->A2pm) (middle of chain) | periplasm | - | k141_21_215 or k141_23_181 or k141_35_199 | -
Murein L,D-carboxypeptidase (murein5px3p) (periplasm) | H2O + Two disacharide linked murein units, pentapeptide corsslinked tripeptide (A2pm->A2pm) (middle of chain) → D-Alanyl-D-alanine + Two disacharide linked murein units, tripeptide crosslinked tripeptide (A2pm->A2pm) (middle of chain) | periplasm | 3.4.17.13 | - | -
Murein polymerizing transglycosylase 2 (three linked units) | Two linked disacharide pentapeptide murein units (uncrosslinked, middle of chain) [periplasm] + Undecaprenyl-diphospho-N-acetylmuramoyl-(N-acetylglucosamine)-L-ala-D-glu-meso-2,6-diaminopimeloyl-D-ala-D-ala [cytosol] → H+ [cytosol] + Three linked disacharide pentapeptide murein units (uncrosslinked, middle of chain) [periplasm] + Undecaprenyl diphosphate [cytosol] | several | - | k141_21_214 or k141_26_23 or k141_35_199 or (k141_21_214 and k141_26_23) or (k141_21_214 and k141_35_199) | -
Murein crosslinking transpeptidase 1A:(A2pm->D-ala) (periplasm) | Three linked disacharide pentapeptide murein units (uncrosslinked, middle of chain) → 2 D-Alanine + Three disacharide linked murein units (pentapeptide crosslinked tetrapeptide (A2pm->D-ala) tetrapeptide corsslinked tetrapeptide (A2pm->D-ala)) (middle of chain) | periplasm | - | k141_21_215 or k141_23_181 or k141_35_199 or (k141_23_181 and k141_35_199) | -
Murein D,D-carboxypeptidase (murein5px4px4p) (periplasm) | H2O + Three disacharide linked murein units (pentapeptide crosslinked tetrapeptide (A2pm->D-ala) tetrapeptide corsslinked tetrapeptide (A2pm->D-ala)) (middle of chain) → D-Alanine + Three disacharide linked murein units (tetrapeptide crosslinked tetrapeptide (A2pm->D-ala) & tetrapeptide corsslinked tetrapeptide (A2pm->D-ala)) (middle of chain) | periplasm | 3.4.16.4 | - | -

Subsystem: Murein Biosynthesis